AGORA 1.03 Mycobacterium avium subsp. avium ATCC 25291: Tyrosine metabolism
Organism: Mycobacterium avium subsp. avium ATCC 25291
9 reactions and 18 genes.

reaction | equation | compartment | EC | gene rule | PMID
34DHOXPEGOX: 3, 4-Dihydroxyphenylethyleneglycol:NAD+ Oxidoreductase | 3,4-Dihydroxymandelaldehyde + proton + Nicotinamide adenine dinucleotide - reduced <=> 3,4-Dihydroxyphenylethyleneglycol + Nicotinamide adenine dinucleotide | cytosol | 1.1.1.1 | g.2261.peg.3799 or g.2261.peg.2265 or g.2261.peg.1543 or g.2261.peg.4 or g.2261.peg.3225 or g.2261.peg.552 or g.2261.peg.4095 or g.2261.peg.1857 | -
3HLYTCL: 3-Hydroxy-L-Tyrosine Carboxy-Lyase | L-dopa + proton => carbon dioxide + dopaminium(1+) | cytosol | 4.1.1.28 | g.2261.peg.1719 | -
5C2O3EDDC: 5 carboxy 2 oxohept 3 enedioate decarboxylation | 5-Carboxy-2-oxohept-3-enedioate + proton => 2-Hydroxyhepta-2-4-dienedioate + carbon dioxide | cytosol | - | g.2261.peg.2762 or (g.2261.peg.3990 or g.2261.peg.910) | -
HHDDI: 2-hydroxyhepta-2,4-diene-1,7-dioate isomerase | 2-Hydroxyhepta-2-4-dienedioate <=> 2-Oxohept-3-ene-1,7-dioate | cytosol | - | g.2261.peg.2762 | -
HGNTOR: Homogentisate:Oxygen 1, 2-Oxidoreductase (Decyclizing) | homogentisate + O2 => 4-maleylacetoacetate + proton | cytosol | 1.13.11.5 | g.2261.peg.2304 | -
L_AROND: Arogenate dehydrogenase (NAD+) | L-Arogenate + Nicotinamide adenine dinucleotide <=> carbon dioxide + Nicotinamide adenine dinucleotide - reduced + L-tyrosine | cytosol | - | 553481.3.peg.280 | -
L_ARONR: Arogenate dehydrogenase (NADP+) | L-Arogenate + Nicotinamide adenine dinucleotide phosphate <=> carbon dioxide + Nicotinamide adenine dinucleotide phosphate - reduced + L-tyrosine | cytosol | - | g.2261.peg.2631 | -
TYRCBOX: L-Tyrosine Carboxy-Lyase | proton + L-tyrosine => carbon dioxide + tyraminium | cytosol | 4.1.1.25, 4.1.1.28 | g.2261.peg.1719 | -
TYRTA: Tyrosine Transaminase | 2-Oxoglutarate + L-tyrosine <=> 3-(4-hydroxyphenyl)pyruvate + L-glutamate(1-) | cytosol | 2.6.1.1, 2.6.1.5, 2.6.1.57 | 553481.3.peg.256 or 553481.3.peg.2605 or 553481.3.peg.3816 | -

Genes: g.2261.peg.3799, g.2261.peg.2265, g.2261.peg.1543, g.2261.peg.4, g.2261.peg.3225, g.2261.peg.552, g.2261.peg.4095, g.2261.peg.1857, g.2261.peg.1719, g.2261.peg.2762, g.2261.peg.3990, g.2261.peg.910, g.2261.peg.2304, 553481.3.peg.280, g.2261.peg.2631, 553481.3.peg.256, 553481.3.peg.2605, 553481.3.peg.3816